A KEGG organism pathway
Organism: Xanthomonas campestris pv. raphani (Prokaryotes > Bacteria > other Gammaproteobacteria > Xanthomonas)
Derived from the reference map by orthology, which does not show that the pathway is active here.

Reactions:
- L-Tyrosine => L-Tyrosyl-tRNA(Tyr). ATP + L-Tyrosine + tRNA(Tyr) <=> AMP + Diphosphate + L-Tyrosyl-tRNA(Tyr) (R02918, EC 6.1.1.1). Catalysed by tyrosyl-tRNA synthetase: tyrS (XCR_0449).
- L-Alanine => L-Alanyl-tRNA. ATP + L-Alanine + tRNA(Ala) <=> AMP + Diphosphate + L-Alanyl-tRNA (R03038, EC 6.1.1.7). Catalysed by alanyl-tRNA synthetase: alaS (XCR_1962).
- L-Arginine => L-Arginyl-tRNA(Arg). ATP + L-Arginine + tRNA(Arg) <=> AMP + Diphosphate + L-Arginyl-tRNA(Arg) (R03646, EC 6.1.1.19). Catalysed by arginyl-tRNA synthetase: argS (XCR_0428).
- L-Asparagine => L-Asparaginyl-tRNA(Asn). ATP + L-Asparagine + tRNA(Asn) <=> AMP + Diphosphate + L-Asparaginyl-tRNA(Asn) (R03648, EC 6.1.1.22). Catalysed by asparaginyl-tRNA synthetase: asnS (XCR_1840).
- L-Asparaginyl-tRNA(Asn) => L-Aspartyl-tRNA(Asn). L-Asparaginyl-tRNA(Asn) + L-Glutamate + Orthophosphate + ADP <=> L-Aspartyl-tRNA(Asn) + L-Glutamine + ATP + H2O (R04212, EC 6.3.5.6). Catalysed by aspartyl-tRNA(Asn)/glutamyl-tRNA(Gln) amidotransferase subunit A: XCR_4220.
- L-Cysteine => L-Cysteinyl-tRNA(Cys). ATP + L-Cysteine + tRNA(Cys) <=> AMP + Diphosphate + L-Cysteinyl-tRNA(Cys) (R03650, EC 6.1.1.16). Catalysed by cysteinyl-tRNA synthetase: cysS (XCR_2520).
- L-Glutamine => Glutaminyl-tRNA. ATP + L-Glutamine + tRNA(Gln) <=> AMP + Diphosphate + Glutaminyl-tRNA (R03652, EC 6.1.1.18). Catalysed by glutaminyl-tRNA synthetase: glnS (XCR_1004).
- Glutaminyl-tRNA => L-Glutamyl-tRNA(Gln). Glutaminyl-tRNA + L-Glutamate + Orthophosphate + ADP <=> L-Glutamyl-tRNA(Gln) + L-Glutamine + ATP + H2O (R03905, EC 6.3.5.7). Catalysed by aspartyl-tRNA(Asn)/glutamyl-tRNA(Gln) amidotransferase subunit A: XCR_4220.
- Glycine => Glycyl-tRNA(Gly). ATP + Glycine + tRNA(Gly) <=> AMP + Diphosphate + Glycyl-tRNA(Gly) (R03654, EC 6.1.1.14). Catalysed by glycyl-tRNA synthetase alpha chain: glyQ (XCR_0160); glycyl-tRNA synthetase beta chain: glyS (XCR_0161).
- L-Histidine => L-Histidyl-tRNA(His). ATP + L-Histidine + tRNA(His) <=> AMP + Diphosphate + L-Histidyl-tRNA(His) (R03655, EC 6.1.1.21). Catalysed by histidyl-tRNA synthetase: hisS (XCR_2057).
- L-Isoleucine => L-Isoleucyl-tRNA(Ile). ATP + L-Isoleucine + tRNA(Ile) <=> AMP + Diphosphate + L-Isoleucyl-tRNA(Ile) (R03656, EC 6.1.1.5). Catalysed by isoleucyl-tRNA synthetase: ileS (XCR_1384).
- L-Leucine => L-Leucyl-tRNA. ATP + L-Leucine + tRNA(Leu) <=> AMP + Diphosphate + L-Leucyl-tRNA (R03657, EC 6.1.1.4). Catalysed by leucyl-tRNA synthetase: leuS (XCR_2966).
- L-Lysine => L-Lysyl-tRNA. ATP + L-Lysine + tRNA(Lys) <=> AMP + Diphosphate + L-Lysyl-tRNA (R03658, EC 6.1.1.6). Catalysed by lysyl-tRNA synthetase, class II: lysS (XCR_2106).
- L-Methionine => L-Methionyl-tRNA. ATP + L-Methionine + tRNA(Met) <=> AMP + Diphosphate + L-Methionyl-tRNA (R03659, EC 6.1.1.10). Catalysed by methionyl-tRNA synthetase: metG (XCR_1604).
- L-Methionyl-tRNA + 10-Formyltetrahydrofolate <=> Tetrahydrofolate + N-Formylmethionyl-tRNA (R03940, EC 2.1.2.9). Catalysed by methionyl-tRNA formyltransferase: fmt (XCR_0558).
- L-Phenylalanine => L-Phenylalanyl-tRNA(Phe). ATP + L-Phenylalanine + tRNA(Phe) <=> AMP + Diphosphate + L-Phenylalanyl-tRNA(Phe) (R03660, EC 6.1.1.20). Catalysed by phenylalanyl-tRNA synthetase alpha chain: pheS (XCR_2773); phenylalanyl-tRNA synthetase beta chain: pheT (XCR_2772).
- L-Proline => L-Prolyl-tRNA(Pro). ATP + L-Proline + tRNA(Pro) <=> AMP + Diphosphate + L-Prolyl-tRNA(Pro) (R03661, EC 6.1.1.15). Catalysed by prolyl-tRNA synthetase: proS (XCR_0787).
- L-Serine => L-Seryl-tRNA(Ser). ATP + L-Serine + tRNA(Ser) <=> AMP + Diphosphate + L-Seryl-tRNA(Ser) (R03662, EC 6.1.1.11). Catalysed by seryl-tRNA synthetase: serS (XCR_1873).
- L-Threonine => L-Threonyl-tRNA(Thr). ATP + L-Threonine + tRNA(Thr) <=> AMP + Diphosphate + L-Threonyl-tRNA(Thr) (R03663, EC 6.1.1.3). Catalysed by threonyl-tRNA synthetase: thrS (XCR_2777).
- L-Tryptophan => L-Tryptophanyl-tRNA(Trp). ATP + L-Tryptophan + tRNA(Trp) <=> AMP + Diphosphate + L-Tryptophanyl-tRNA(Trp) (R03664, EC 6.1.1.2). Catalysed by tryptophanyl-tRNA synthetase: trpS (XCR_0354).
- L-Valine => L-Valyl-tRNA(Val). ATP + L-Valine + tRNA(Val) <=> AMP + Diphosphate + L-Valyl-tRNA(Val) (R03665, EC 6.1.1.9). Catalysed by valyl-tRNA synthetase: valS (XCR_0797).
- L-Aspartate => L-Aspartyl-tRNA(Asp). tRNA(Asp) + L-Aspartate + ATP <=> L-Aspartyl-tRNA(Asp) + Diphosphate + AMP (R05577, EC 6.1.1.12). Catalysed by aspartyl-tRNA synthetase: aspS (XCR_3353).
- L-Glutamate => L-Glutamyl-tRNA(Glu). tRNA(Glu) + L-Glutamate + ATP <=> L-Glutamyl-tRNA(Glu) + Diphosphate + AMP (R05578, EC 6.1.1.17). Catalysed by glutamyl-tRNA synthetase: gltX (XCR_3043).
- L-Serine => L-Seryl-tRNA(Sec). ATP + L-Serine + tRNA(Sec) <=> AMP + Diphosphate + L-Seryl-tRNA(Sec) (R08218, EC 6.1.1.11). Catalysed by seryl-tRNA synthetase: serS.

Other genes on the map:
- XCR_t029: tRNA-Ala [K14218]
- XCR_t031: tRNA-Ala [K14218]
- XCR_t034: tRNA-Ala [K14218]
- XCR_t003: tRNA-Ala [K14218]
- XCR_t037: tRNA-Ala [K14218]
- XCR_t012: tRNA-Arg [K14219]
- XCR_t027: tRNA-Arg [K14219]
- XCR_t039: tRNA-Arg [K14219]
- XCR_t054: tRNA-Arg [K14219]
- XCR_t055: tRNA-Arg [K14219]
- XCR_t025: tRNA-Arg [K14219]
- XCR_t044: tRNA-Asn [K14220]
- XCR_t017: tRNA-Asp [K14221]
- XCR_t018: tRNA-Asp [K14221]
- XCR_t051: tRNA-Cys [K14222]
- XCR_t036: tRNA-Gln [K14223]
- XCR_t006: tRNA-Gln [K14223]
- XCR_t030: tRNA-Glu [K14224]
- XCR_t032: tRNA-Glu [K14224]
- XCR_t053: tRNA-Glu [K14224]
- XCR_t008: tRNA-Gly [K14225]
- XCR_t040: tRNA-Gly [K14225]
- XCR_t050: tRNA-Gly [K14225]
- XCR_t052: tRNA-Gly [K14225]
- XCR_t013: tRNA-His [K14226]
- XCR_t004: tRNA-Ile [K14227]
- XCR_t038: tRNA-Ile [K14227]
- XCR_t015: tRNA-Leu [K14228]
- XCR_t057: tRNA-Leu [K14228]
- XCR_t056: tRNA-Leu [K14228]
- XCR_t049: tRNA-Leu [K14228]
- XCR_t042: tRNA-Leu [K14228]
- XCR_t028: tRNA-Leu [K14228]
- XCR_t014: tRNA-Lys [K14229]
- XCR_t041: tRNA-Lys [K14229]
- XCR_t005: tRNA-Met [K14230]
- XCR_t043: tRNA-Met [K14230]
- XCR_t035: tRNA-Met [K14230]
- XCR_t047: tRNA-Phe [K14231]
- XCR_t011: tRNA-Pro [K14232]
- XCR_t026: tRNA-Pro [K14232]
- XCR_t046: tRNA-Pro [K14232]
- XCR_t033: tRNA-Pro [K14232]
- XCR_t020: tRNA-Ser [K14233]
- XCR_t019: tRNA-Ser [K14233]
- XCR_t023: tRNA-Ser [K14233]
- XCR_t024: tRNA-Ser [K14233]
- XCR_t002: tRNA-Thr [K14234]
- XCR_t009: tRNA-Thr [K14234]
- XCR_t022: tRNA-Thr [K14234]
- XCR_t010: tRNA-Trp [K14235]
- XCR_t007: tRNA-Tyr [K14236]
- XCR_t016: tRNA-Val [K14237]
- XCR_t045: tRNA-Val [K14237]
- XCR_t021: tRNA-Val [K14237]
- XCR_t001: tRNA-Sec [K14238]

The pathway described above: Aminoacyl-tRNA biosynthesis - Xanthomonas campestris pv. raphani
KEGG pathway xcp00970
Class: Genetic Information Processing > Translation
